One subsystem of blankName (QuantitativeBiology/ai-hackathon-humangem), a genome-scale metabolic model of Homo sapiens: 28 reactions and 22 genes.

reaction | equation | compartment | EC | gene rule | PMID
MAR04657 | 2-amino-3-oxoadipate + H+ => 5-aminolevulinate + CO2 | mitochondria | 2.3.1.37 | ALAS1 or ALAS2 or CPNE7 | 7592562
5-aminolevulinate hydro-lyase (adding 5-aminolevulinate and cyclizing | 2 5-aminolevulinate => H+ + 2 H2O + porphobilinogen | cytosol | 4.2.1.24 | ALAD | 15144063, 2394940
porphobilinogen:(4-[2-carboxyethyl]-3-[carboxymethyl]pyrrol-2-yl)methyltransferase (hydrolysing) | H2O + 4 porphobilinogen => 4 H+ + hydroxymethylbilane + 4 NH3 | cytosol | 2.5.1.61 | HMBS | 1418238
Hydroxymethylbilane hydro-lyase(cyclizing) | hydroxymethylbilane => H2O + uroporphyrinogen III | cytosol | 4.2.1.75 | UROS | 3138984, 6466301, 7092213
Uroporphyrinogen-III carboxy-lyase | 4 H+ + uroporphyrinogen III => 4 CO2 + coproporphyrinogen III | cytosol | 4.1.1.37 | UROD | -
Coproporphyrinogen:oxygen oxidoreductase(decarboxylating) | coproporphyrinogen III + 2 H+ + O2 => 2 CO2 + 2 H2O + protoporphyrinogen IX | cytosol | 1.3.3.3 | CPOX | 11248690, 16176984, 16239244
protoporphyrinogen-IX:oxygen oxidoreductase | 3 O2 + protoporphyrinogen IX => 3 H2O2 + protoporphyrin | cytosol | 1.3.3.4 | PPOX | -
Ferrochelatase, Cytosol | Fe2+ + protoporphyrin => 2 H+ + heme | cytosol | - | - | 21749716
MAR09717 | globin + heme => hemoglobin | cytosol | - | - | -
MAR04763 | 3 FADH2 + 2 H+ + hemoglobin + 3 O2 => biliverdin + CO + 3 FAD + Fe3+ + globin + 3 H2O | cytosol | 1.14.99.3 | HMOX1 or HMOX2 | -
Bilirubin:NAD+ oxidoreductase | biliverdin + H+ + NADH => bilirubin + NAD+ | cytosol | 1.3.1.24 | BLVRB or BLVRA | -
Bilirubin:NADP+ oxidoreductase | biliverdin + H+ + NADPH => bilirubin + NADP+ | cytosol | 1.5.1.30, 1.3.1.24 | BLVRB or BLVRA | -
MAR20091 | farnesyl-PP + H2O + heme => PPi + Fe(II)-heme o | cytosol | 2.5.1.-, 2.5.1.141 | COX10 | -
Protoporphyrinogen Oxidase (Aerobic) | 1.5 O2 + protoporphyrinogen IX => 3 H2O + protoporphyrin | cytosol | - | - | 21749716
MAR04770 | coproporphyrin III + 6 H+ <=> coproporphyrinogen III | cytosol | - | - | 11281297
MAR04768 | 6 H+ + uroporphyrin III <=> uroporphyrinogen III | cytosol | - | - | 11281297
MAR04769 | 6 H+ + uroporphyrin I <=> uroporphyrinogen III | cytosol | - | - | 11281297
MAR04771 | H2O + uroporphyrinogen I <=> hydroxymethylbilane | cytosol | - | - | -
protoporphyrinogen-IX:oxygen oxidoreductase | 3 O2 + protoporphyrinogen IX => 3 H2O2 + protoporphyrin | mitochondria | 1.3.3.4 | PPOX | 14535846, 16621625, 9578577
Ferrochelatase, Mitochondrial | Fe2+ + protoporphyrin => 2 H+ + heme | mitochondria | 4.99.1.1 | FECH | 7983009, 11175906, 11215517, 11853551, 11947230, 1624416, 182145, 2310748, 3196293, 3702737, 406931, 6425295, 7309736, 8818224, 9712849, 9808757
Cytochrome c apocytochrome-c-lyase | apocytochrome-C + heme => cytochrome-C | mitochondria | 4.4.1.17 | HCCS | -
MAR20090 | H2O + heme + farnesyl-PP => PPi + Fe(II)-heme o | mitochondria | 2.5.1.-, 2.5.1.141 | COX10 | -
Uroporphyrinogen I carboxy-lyase | 4 H+ + uroporphyrinogen I => 4 CO2 + coproporphyrinogen I | cytosol | 4.1.1.37 | UROD | 17360334
MAR04773 | coproporphyrin I + 6 H+ <=> coproporphyrinogen I | cytosol | - | - | 11281297
Protoporphyrinogen Oxidase, Mitochondrial | 3 O2 + 2 protoporphyrinogen IX => 6 H2O + 2 protoporphyrin | mitochondria | 1.3.3.4 | PPOX | 8771201
MAR20092 | H2O + farnesyl-PP + heme => PPi + Fe(II)-heme o | nucleus | 2.5.1.-, 2.5.1.141 | COX10 | -
Fe(II):oxygen oxidoreductase | 4 Fe2+ + 4 H+ + O2 => 4 Fe3+ + 2 H2O | extracellular | 1.16.3.1 | CP or HPS3 or FXN or FTH1 or FTMT | 16405854, 2154449, 9162052, 9722559
MAR06395 | ascorbate + 2 Fe3+ => dehydroascorbic acid + 2 Fe2+ + 2 H+ | extracellular | 1.-.-.- | CYBRD1 | -

Subsystem: Porphyrin metabolism